Cofactor and Prosthetic Group Metabolism in an organism or community that the file does not name
Subsystem of SRR9205712.asm1 (Gibbons-Lab/2021_microbiome_course_data), a genome-scale metabolic model of an organism or community that the file does not name. It holds 21 reactions and 25 genes.
The model file names no subsystems; reactions are grouped by the subsystem or pathway that their identifiers have in BiGG, VMH, KEGG or MetaCyc, so a group may be only a fragment of its pathway.

- 2-Amino-4-hydroxy-6-(erythro-1,2,3-trihydroxypropyl)dihydropteridine triphosphate + 3 H2O -> Dihydroneopterin + 2 H+ + 3 Phosphate in the cytosol. Alkaline phosphatase (Dihydroneopterin), encoded by k141_51_218.
- GTP + 3 H2O -> 2 5 Diamino 6 hydroxy 4 5 phosphoribosylamino pyrimidine + Formate + 2 H+ + Diphosphate in the cytosol. GTP cyclohydrolase II, encoded by k141_89_7.
- ATP + GTP -> AMP + Guanosine 3'-diphosphate 5'-triphosphate + H+ in the cytosol. ATP:GTP 3'-diphosphotransferase (EC 2.7.6.5), encoded by k141_35_103.
- 6-hydroxymethyl dihydropterin + ATP -> 6-hydroxymethyl-dihydropterin pyrophosphate + AMP + H+ in the cytosol. 6-hydroxymethyl-dihydropterin pyrophosphokinase, encoded by k141_90_72.
- ATP + H+ + Lipoate -> Lipoyl-AMP + Diphosphate in the cytosol. Lipoate-ATP adenylate transferase, encoded by k141_59_30.
- H2O + NMN -> Phosphate + N Ribosylnicotinamide in the cytosol. Nicotinamide ribonucleotide phosphohydrolase, encoded by k141_3_33.
- Phosphate + N Ribosylnicotinamide <-> Nicotinamide + Alpha-D-Ribose 1-phosphate + H+ in the cytosol. Purine-nucleoside phosphorylase, encoded by k141_12_14.
- Nicotinate D-ribonucleoside + Phosphate <-> Nicotinate + Alpha-D-Ribose 1-phosphate + H+ in the cytosol. Nucleotide phosphatase, encoded by k141_12_14.
- Beta-Alanine + ATP + (R)-Pantoate -> AMP + (R)-Pantothenate + Diphosphate + H+ in the cytosol. Pantothenate synthase, encoded by k141_11_17.
- D-4'-Phosphopantothenate + CTP + L-Cysteine -> N-((R)-4-Phosphopantothenoyl)-L-cysteine + CMP + Diphosphate + H+ in the cytosol. Phosphopantothenate-cysteine ligase, encoded by k141_5_6.
- ATP + Pyridoxal -> ADP + Pyridoxal 5'-phosphate + H+ in the cytosol. Pyridoxal kinase, encoded by k141_112_147.
- ATP + Riboflavin C17H20N4O6 -> ADP + FMN C17H19N4O9P + H+ in the cytosol. Riboflavin kinase, encoded by k141_3_69.
- ATP + FMN C17H19N4O9P + H+ -> FAD + Diphosphate in the cytosol. FMN adenylyltransferase, encoded by k141_3_69.
- 4-(1-D-Ribitylamino)-5-aminouracil + 3,4-dihydroxy-2-butanone 4-phosphate -> 6,7-Dimethyl-8-(1-D-ribityl)lumazine + 2 H2O + Phosphate in the cytosol. Riboflavin synthase, encoded by k141_11_38.
- Fe2+ + Staphyloferrin A <-> Iron bound extracellular staphyloferrin A in the extracellular space. Staphyloferrin A Mediated Iron Acquisition, encoded by k141_103_310.
- Fe2+ + Staphyloferrin B <-> Iron bound extracellular staphyloferrin B in the extracellular space. Staphyloferrin B Mediated Iron Acquisition, encoded by k141_103_310.
- 2 Superoxide anion + 2 H+ -> Hydrogen peroxide + O2 in the cytosol. Superoxide dismutase, encoded by k141_20_106.
- Hydrogen peroxide + Reduced thioredoxin -> 2 H2O + Oxidized thioredoxin in the cytosol. Hydrogen peroxide reductase (thioredoxin) (EC 1.11.1.15, 1.11.1.16), encoded by k141_103_120 or k141_35_77 or k141_3_344 or k141_68_10 or k141_77_145 or (k141_103_120 and k141_41_75) or (k141_35_77 and k141_3_344) or (k141_35_77 and k141_77_145) or (k141_41_75 and k141_77_145) or (k141_103_120 and k141_3_344 and k141_3_345) or (k141_35_77 and k141_3_344 and k141_77_145).
- GcvH N6-(lipoyl)lysine + Glycine + H+ -> CO2 + S-Aminomethyldihydrolipoylprotein (gcvH) in the cytosol. Glycine-cleavage complex, encoded by k141_121_262 and k141_3_56.
- S-Aminomethyldihydrolipoylprotein (gcvH) + 5,6,7,8-Tetrahydrofolate -> Dihydrolipolprotein (gcvH) + 5,10-Methylenetetrahydrofolate + Ammonium in the cytosol. Glycine cleavage complex, encoded by k141_3_56 and k141_41_99.
- Dihydrolipolprotein (gcvH) + NAD+ <-> GcvH N6-(lipoyl)lysine + H+ + NADH in the cytosol. Glycine-cleavage complex, encoded by k141_3_56 and k141_59_29.